One subsystem of AGORA2 Pseudomonas aeruginosa DQ8, a genome-scale metabolic model of Pseudomonas aeruginosa DQ8, version 2.01: 4 reactions and 6 genes.
Reactions are grouped by the subsystem they have in other AGORA2 strains.

- GTP + Water -> 7,8-dihydroneopterin 3-triphosphate(4-) + Formate + proton in the cytoplasm. GTP Cyclohydrolase I (EC 3.5.4.16), encoded by 1211113.3.3449_2.peg or 1211113.3.4534_1.peg or 1211113.3.5468_1.peg.
- 4a-hydroxytetrahydrobiopterin -> 6,7-dihydrobiopterin + Water in the cytoplasm. Tetrahydrobiopterin-4A-Carbinolamine Dehydratase, encoded by B350_RS0118865 or WP_003085898.1.
- 6,7-dihydrobiopterin + proton + Nicotinamide adenine dinucleotide - reduced -> Nicotinamide adenine dinucleotide + 5,6,7,8-tetrahydrobiopterin in the cytoplasm. 6, 7-Dihydropteridine Reductase (EC 1.5.1.34), encoded by B350_RS0130635.
- 6,7-dihydrobiopterin + proton + Nicotinamide adenine dinucleotide phosphate - reduced -> Nicotinamide adenine dinucleotide phosphate + 5,6,7,8-tetrahydrobiopterin in the cytoplasm. NADPH:6, 7-Dihydropteridine Oxidoreductase Ec:1.5.1.34, encoded by B350_RS0130635.

Subsystem: Tetrahydrobiopterin metabolism